One subsystem of AGORA2 Staphylococcus aureus 04 02981, a genome-scale metabolic model of Staphylococcus aureus 04 02981, version 2.01: 9 reactions and 6 genes.

- H2O + Lactose 6-phosphate <-> 6-Phospho-D-galactose + D-glucose in the cytosol. 6-phospho-beta-galactosidase (EC 3.2.1.85), no gene assigned.
- H2O + Lactose 6-phosphate <-> 6-Phospho-D-galactose + beta D-glucose in the cytosol. 6-phospho-beta-galactosidase (EC 3.2.1.85), encoded by SA2981_RS11505.
- 6-Phospho-D-galactose <-> D-Tagatose 6-phosphate in the cytosol. galactose-6-phosphate isomerase (EC 5.3.1.26), no gene assigned.
- Galactitol 1-phosphate + NAD+ <-> H+ + NADH + D-Tagatose 6-phosphate in the cytosol. Galactitol-1-phosphate dehydrogenase (EC 1.1.1.251), encoded by SA2981_RS01265.
- ATP + D-Galactose -> ADP + D-galactopyranose 1-phosphate + H+ in the cytosol. Galactokinase (EC 2.7.1.6), no gene assigned.
- D-galactopyranose 1-phosphate + UDPglucose <-> D-Glucose 1-phosphate + UDP-D-galactose(2-) in the cytosol. UDPglucose-Hexose-1-Phosphate Uridylyltransferase (EC 2.7.7.12), no gene assigned.
- D-Glucose 1-phosphate + H+ + UTP <-> Diphosphate + UDPglucose in the cytosol. UTP-Glucose-1-Phosphate Uridylyltransferase (EC 2.7.7.9), encoded by SA2981_RS13160.
- UDPglucose <-> UDP-D-galactose(2-) in the cytosol. UDPglucose 4-Epimerase (EC 5.1.3.2), encoded by SA2981_RS00635 or SA2981_RS00810.
- D-Tagatose 1,6-biphosphate <-> Dihydroxyacetone phosphate + Glyceraldehyde 3-phosphate in the cytosol. Tagatose-bisphosphate aldolase (EC 4.1.2.40), encoded by SA2981_RS11520.

Subsystem: Galactose metabolism